One subsystem of filtered-Reactions.tbl (DriesClose/Validation-PaRMMoSaHN), a genome-scale metabolic model of an organism or community that the file does not name: 28 reactions and 8 genes.

- D-Glucose + ATP -> H+ + ADP + D-glucose-6-phosphate in the cytosol. ATP:D-glucose 6-phosphotransferase (EC 2.7.1.1, 2.7.1.2), encoded by NOEMGP_13210.
- D-glucose-6-phosphate <-> D-fructose-6-phosphate in the cytosol. D-glucose-6-phosphate aldose-ketose-isomerase (EC 5.3.1.9), encoded by NOEMGP_13320.
- ATP + D-fructose-6-phosphate -> H+ + ADP + D-fructose-1,6-bisphosphate in the cytosol. ATP:D-fructose-6-phosphate 1-phosphotransferase (EC 2.7.1.11), encoded by NOEMGP_12630 or NOEMGP_18635.
- D-fructose-1,6-bisphosphate <-> Glycerone-phosphate + Glyceraldehyde3-phosphate in the cytosol. D-fructose-1,6-bisphosphate D-glyceraldehyde-3-phosphate-lyase (glycerone-phosphate-forming) (EC 4.1.2.13, 4.1.2.7), encoded by NOEMGP_08645 or NOEMGP_14735.
- H+ + NADH + Glycerone-phosphate -> NAD + Glycerol-3-phosphate in the cytosol. sn-Glycerol-3-phosphate:NAD+ 2-oxidoreductase (EC 1.1.1.8), encoded by NOEMGP_02185.
- Sedoheptulose 1,7-bisphosphate <-> Glycerone-phosphate + D-Erythrose4-phosphate in the cytosol. Sedoheptulose 1,7-bisphosphate D-glyceraldehyde-3-phosphate-lyase (EC 4.1.2.13, 4.1.2.7), encoded by NOEMGP_08645 or NOEMGP_14735.
- D-fructose-1-phosphate <-> Glycerone-phosphate + D-Glyceraldehyde in the cytosol. D-Fructose 1-phosphate D-glyceraldehyde-3-phosphate-lyase (EC 4.1.2.13, 4.1.2.7), encoded by NOEMGP_08645 or NOEMGP_14735.
- 1,6-di-O-phosphonato-beta-D-fructofuranose <-> Glycerone-phosphate + Glyceraldehyde3-phosphate in the cytosol. beta-D-fructose-1,6-bisphosphate D-glyceraldehyde-3-phosphate-lyase (glycerone-phosphate-forming) (EC 4.1.2.13, 4.1.2.7), encoded by NOEMGP_08645 or NOEMGP_14735.
- CTP + D-fructose-6-phosphate -> H+ + CDP + D-fructose-1,6-bisphosphate in the cytosol. CTP:D-fructose-6-phosphate 1-phosphotransferase (EC 2.7.1.11), encoded by NOEMGP_12630 or NOEMGP_18635.
- UTP + D-fructose-6-phosphate -> H+ + UDP + D-fructose-1,6-bisphosphate in the cytosol. UTP:D-fructose-6-phosphate 1-phosphotransferase (EC 2.7.1.11), encoded by NOEMGP_12630 or NOEMGP_18635.
- ITP + D-fructose-6-phosphate -> H+ + IDP + D-fructose-1,6-bisphosphate in the cytosol. ITP:D-fructose-6-phosphate 1-phosphotransferase (EC 2.7.1.11), encoded by NOEMGP_12630 or NOEMGP_18635.
- beta-D-Glucose 6-phosphate <-> D-fructose-6-phosphate in the cytosol. beta-D-Glucose 6-phosphate ketol-isomerase (EC 5.3.1.9), encoded by NOEMGP_13320.
- D-glucose-6-phosphate <-> beta-D-Glucose 6-phosphate in the cytosol. alpha-D-Glucose 6-phosphate ketol-isomerase (EC 5.3.1.9), encoded by NOEMGP_13320.
- ATP + beta-D-Glucose -> H+ + ADP + beta-D-Glucose 6-phosphate in the cytosol. ATP:beta-D-glucose 6-phosphotransferase (EC 2.7.1.1, 2.7.1.2), encoded by NOEMGP_13210.
- ATP + Sedoheptulose7-phosphate -> H+ + ADP + Sedoheptulose 1,7-bisphosphate in the cytosol. ATP:Sedoheptulose 7-phosphate 1-phosphotransferase (EC 2.7.1.11), encoded by NOEMGP_12630 or NOEMGP_18635.
- CTP + Sedoheptulose7-phosphate -> H+ + CDP + Sedoheptulose 1,7-bisphosphate in the cytosol. CTP:Sedoheptulose 7-phosphate 1-phosphotransferase (EC 2.7.1.11), encoded by NOEMGP_12630 or NOEMGP_18635.
- UTP + Sedoheptulose7-phosphate -> H+ + UDP + Sedoheptulose 1,7-bisphosphate in the cytosol. UTP:Sedoheptulose 7-phosphate 1-phosphotransferase (EC 2.7.1.11), encoded by NOEMGP_12630 or NOEMGP_18635.
- ITP + Sedoheptulose7-phosphate -> H+ + IDP + Sedoheptulose 1,7-bisphosphate in the cytosol. ITP:Sedoheptulose 7-phosphate 1-phosphotransferase (EC 2.7.1.11), encoded by NOEMGP_12630 or NOEMGP_18635.
- ATP + D-Tagatose 6-phosphate -> H+ + ADP + D-Tagatose 1,6-biphosphate in the cytosol. ATP:D-tagatose-6-phosphate 1-phosphotransferase (EC 2.7.1.11), encoded by NOEMGP_07300 or NOEMGP_12630 or NOEMGP_18635.
- CTP + D-Tagatose 6-phosphate -> H+ + CDP + D-Tagatose 1,6-biphosphate in the cytosol. CTP:D-Tagatose 6-phosphate 1-phosphotransferase (EC 2.7.1.11), encoded by NOEMGP_12630 or NOEMGP_18635.
- UTP + D-Tagatose 6-phosphate -> H+ + UDP + D-Tagatose 1,6-biphosphate in the cytosol. UTP:D-Tagatose 6-phosphate 1-phosphotransferase (EC 2.7.1.11), encoded by NOEMGP_12630 or NOEMGP_18635.
- ITP + D-Tagatose 6-phosphate -> H+ + IDP + D-Tagatose 1,6-biphosphate in the cytosol. ITP:D-Tagatose 6-phosphate 1-phosphotransferase (EC 2.7.1.11), encoded by NOEMGP_12630 or NOEMGP_18635.
- ATP + ALPHA-D-GLUCOSE -> H+ + ADP + 6-O-phosphonato-alpha-D-glucopyranose in the cytosol. ATP:alpha-D-glucose 6-phosphotransferase (EC 2.7.1.1, 2.7.1.2), encoded by NOEMGP_13210.
- 6-O-phosphonato-alpha-D-glucopyranose <-> 6-O-phosphonato-beta-D-fructofuranose in the cytosol. alpha-D-Glucose 6-phosphate ketol-isomerase (EC 5.3.1.9), encoded by NOEMGP_13320.
- CTP + 6-O-phosphonato-beta-D-fructofuranose -> H+ + CDP + 1,6-di-O-phosphonato-beta-D-fructofuranose in the cytosol. CTP:D-fructose-6-phosphate 1-phosphotransferase (EC 2.7.1.11), encoded by NOEMGP_12630 or NOEMGP_18635.
- UTP + 6-O-phosphonato-beta-D-fructofuranose -> H+ + UDP + 1,6-di-O-phosphonato-beta-D-fructofuranose in the cytosol. UTP:D-fructose-6-phosphate 1-phosphotransferase (EC 2.7.1.11), encoded by NOEMGP_12630 or NOEMGP_18635.
- ITP + 6-O-phosphonato-beta-D-fructofuranose -> H+ + IDP + 1,6-di-O-phosphonato-beta-D-fructofuranose in the cytosol. ITP:D-fructose-6-phosphate 1-phosphotransferase (EC 2.7.1.11), encoded by NOEMGP_12630 or NOEMGP_18635.
- ATP + 6-O-phosphonato-beta-D-fructofuranose -> H+ + ADP + 1,6-di-O-phosphonato-beta-D-fructofuranose in the cytosol. ATP:D-fructose-6-phosphate 1-phosphotransferase (EC 2.7.1.11), encoded by NOEMGP_12630 or NOEMGP_18635.

Subsystem: 1,3-propanediol biosynthesis (engineered)